A KEGG organism pathway
Organism: Streptomyces sp. Go40/10 (Prokaryotes > Bacteria > Actinomycetota > Streptomyces)
Genes are placed on KEGG's reference pathway by orthology. The organism may not use every step.
Only part of this genome's gene assignments is listed here.

Reaction sequence 1 (genes listed for only part of it):
(1) Palmitoyl-CoA => trans-Hexadec-2-enoyl-CoA. Palmitoyl-CoA + FAD <=> trans-Hexadec-2-enoyl-CoA + FADH2 (R01279, EC 1.3.3.6, 1.3.8.7). Catalysed by acyl-CoA oxidase: KBP30_00300, KBP30_41305; acyl-CoA dehydrogenase: KBP30_03075.
(2) trans-Hexadec-2-enoyl-CoA <=> (S)-3-Hydroxyhexadecanoyl-CoA. (S)-3-Hydroxyhexadecanoyl-CoA <=> trans-Hexadec-2-enoyl-CoA + H2O (R04738, EC 4.2.1.17). Catalysed by enoyl-CoA hydratase: KBP30_13680; 3-hydroxyacyl-CoA dehydrogenase / enoyl-CoA hydratase / 3-hydroxybutyryl-CoA epimerase: KBP30_07695.
(3) (S)-3-Hydroxyhexadecanoyl-CoA <=> 3-Oxopalmitoyl-CoA. (S)-3-Hydroxyhexadecanoyl-CoA + NAD+ <=> 3-Oxopalmitoyl-CoA + NADH + H+ (R04737, EC 1.1.1.35). Catalysed by 3-hydroxyacyl-CoA dehydrogenase / enoyl-CoA hydratase / 3-hydroxybutyryl-CoA epimerase: KBP30_07695.
(4) 3-Oxopalmitoyl-CoA <=> Tetradecanoyl-CoA + Acetyl-CoA. Tetradecanoyl-CoA + Acetyl-CoA <=> CoA + 3-Oxopalmitoyl-CoA (R03991, EC 2.3.1.16). Catalysed by acetyl-CoA acyltransferase: KBP30_11020.
(5) Tetradecanoyl-CoA => trans-Tetradec-2-enoyl-CoA. Tetradecanoyl-CoA + FAD <=> trans-Tetradec-2-enoyl-CoA + FADH2 (R03990, EC 1.3.3.6, 1.3.8.7). Catalysed by acyl-CoA oxidase: KBP30_00300, KBP30_41305; acyl-CoA dehydrogenase: KBP30_03075.
(6) trans-Tetradec-2-enoyl-CoA <=> (S)-3-Hydroxytetradecanoyl-CoA. (S)-3-Hydroxytetradecanoyl-CoA <=> trans-Tetradec-2-enoyl-CoA + H2O (R04740, EC 4.2.1.17). Catalysed by enoyl-CoA hydratase: KBP30_13680; 3-hydroxyacyl-CoA dehydrogenase / enoyl-CoA hydratase / 3-hydroxybutyryl-CoA epimerase: KBP30_07695.
(7) (S)-3-Hydroxytetradecanoyl-CoA <=> 3-Oxotetradecanoyl-CoA. (S)-3-Hydroxytetradecanoyl-CoA + NAD+ <=> 3-Oxotetradecanoyl-CoA + NADH (R04739, EC 1.1.1.35). Catalysed by 3-hydroxyacyl-CoA dehydrogenase / enoyl-CoA hydratase / 3-hydroxybutyryl-CoA epimerase: KBP30_07695.
(8) 3-Oxotetradecanoyl-CoA <=> Lauroyl-CoA + Acetyl-CoA. Lauroyl-CoA + Acetyl-CoA <=> CoA + 3-Oxotetradecanoyl-CoA (R03858, EC 2.3.1.16). Catalysed by acetyl-CoA acyltransferase: KBP30_11020.
(9) Lauroyl-CoA => 2-trans-Dodecenoyl-CoA. Lauroyl-CoA + FAD <=> 2-trans-Dodecenoyl-CoA + FADH2 (R03857, EC 1.3.3.6, 1.3.8.7). Catalysed by acyl-CoA oxidase: KBP30_00300, KBP30_41305; acyl-CoA dehydrogenase: KBP30_03075.
(10) 2-trans-Dodecenoyl-CoA <=> (S)-3-Hydroxydodecanoyl-CoA. (S)-3-Hydroxydodecanoyl-CoA <=> 2-trans-Dodecenoyl-CoA + H2O (R04170, EC 4.2.1.17). Catalysed by enoyl-CoA hydratase: KBP30_13680; 3-hydroxyacyl-CoA dehydrogenase / enoyl-CoA hydratase / 3-hydroxybutyryl-CoA epimerase: KBP30_07695.
(11) (S)-3-Hydroxydodecanoyl-CoA <=> 3-Oxododecanoyl-CoA. (S)-3-Hydroxydodecanoyl-CoA + NAD+ <=> 3-Oxododecanoyl-CoA + NADH + H+ (R04741, EC 1.1.1.35). Catalysed by 3-hydroxyacyl-CoA dehydrogenase / enoyl-CoA hydratase / 3-hydroxybutyryl-CoA epimerase: KBP30_07695.
(12) 3-Oxododecanoyl-CoA <=> Decanoyl-CoA + Acetyl-CoA. Decanoyl-CoA + Acetyl-CoA <=> CoA + 3-Oxododecanoyl-CoA (R04742, EC 2.3.1.16). Catalysed by acetyl-CoA acyltransferase: KBP30_11020.
(13) Decanoyl-CoA => trans-Dec-2-enoyl-CoA. Decanoyl-CoA + FAD <=> trans-Dec-2-enoyl-CoA + FADH2 (R04754, EC 1.3.3.6, 1.3.8.7). Catalysed by acyl-CoA oxidase: KBP30_00300, KBP30_41305; acyl-CoA dehydrogenase: KBP30_03075.
(14) trans-Dec-2-enoyl-CoA <=> (S)-Hydroxydecanoyl-CoA. (S)-Hydroxydecanoyl-CoA <=> trans-Dec-2-enoyl-CoA + H2O (R04744, EC 4.2.1.17). Catalysed by enoyl-CoA hydratase: KBP30_13680; 3-hydroxyacyl-CoA dehydrogenase / enoyl-CoA hydratase / 3-hydroxybutyryl-CoA epimerase: KBP30_07695.
(15) (S)-Hydroxydecanoyl-CoA <=> 3-Oxodecanoyl-CoA. Reaction R04743.
(16) 3-Oxodecanoyl-CoA <=> Octanoyl-CoA + Acetyl-CoA. Octanoyl-CoA + Acetyl-CoA <=> CoA + 3-Oxodecanoyl-CoA (R03778, EC 2.3.1.16). Catalysed by acetyl-CoA acyltransferase: KBP30_11020.
(17) Octanoyl-CoA => trans-Oct-2-enoyl-CoA. Octanoyl-CoA + FAD <=> trans-Oct-2-enoyl-CoA + FADH2 (R03777, EC 1.3.3.6, 1.3.8.7). Catalysed by acyl-CoA oxidase: KBP30_00300, KBP30_41305; acyl-CoA dehydrogenase: KBP30_03075.
(18) trans-Oct-2-enoyl-CoA <=> (S)-3-Hydroxyoctanoyl-CoA. (S)-3-Hydroxyoctanoyl-CoA <=> trans-Oct-2-enoyl-CoA + H2O (R04746, EC 4.2.1.17). Catalysed by enoyl-CoA hydratase: KBP30_13680; 3-hydroxyacyl-CoA dehydrogenase / enoyl-CoA hydratase / 3-hydroxybutyryl-CoA epimerase: KBP30_07695.
(19) (S)-3-Hydroxyoctanoyl-CoA <=> 3-Oxooctanoyl-CoA. (S)-3-Hydroxyoctanoyl-CoA + NAD+ <=> 3-Oxooctanoyl-CoA + NADH + H+ (R04745, EC 1.1.1.35). Catalysed by 3-hydroxyacyl-CoA dehydrogenase / enoyl-CoA hydratase / 3-hydroxybutyryl-CoA epimerase: KBP30_07695.
(20) 3-Oxooctanoyl-CoA <=> Hexanoyl-CoA + Acetyl-CoA. Hexanoyl-CoA + Acetyl-CoA <=> CoA + 3-Oxooctanoyl-CoA (R04747, EC 2.3.1.16). Catalysed by acetyl-CoA acyltransferase: KBP30_11020.
(21) Hexanoyl-CoA => trans-Hex-2-enoyl-CoA. Hexanoyl-CoA + FAD <=> trans-Hex-2-enoyl-CoA + FADH2 (R04751, EC 1.3.3.6, 1.3.8.7). Catalysed by acyl-CoA oxidase: KBP30_00300, KBP30_41305; acyl-CoA dehydrogenase: KBP30_03075.
(22) trans-Hex-2-enoyl-CoA <=> (S)-Hydroxyhexanoyl-CoA. (S)-Hydroxyhexanoyl-CoA <=> trans-Hex-2-enoyl-CoA + H2O (R04749, EC 4.2.1.17). Catalysed by enoyl-CoA hydratase: KBP30_13680; 3-hydroxyacyl-CoA dehydrogenase / enoyl-CoA hydratase / 3-hydroxybutyryl-CoA epimerase: KBP30_07695.
(23) (S)-Hydroxyhexanoyl-CoA <=> 3-Oxohexanoyl-CoA. (S)-Hydroxyhexanoyl-CoA + NAD+ <=> 3-Oxohexanoyl-CoA + NADH + H+ (R04748, EC 1.1.1.35). Catalysed by 3-hydroxyacyl-CoA dehydrogenase / enoyl-CoA hydratase / 3-hydroxybutyryl-CoA epimerase: KBP30_07695.
(24) 3-Oxohexanoyl-CoA <=> Butanoyl-CoA + Acetyl-CoA. Acetyl-CoA + Butanoyl-CoA <=> CoA + 3-Oxohexanoyl-CoA (R01177, EC 2.3.1.16, 2.3.1.9). Catalysed by acetyl-CoA C-acetyltransferase: KBP30_07700, KBP30_13975, KBP30_24195, KBP30_36960; acetyl-CoA acyltransferase: KBP30_11020.
(25) Butanoyl-CoA => Crotonoyl-CoA. Butanoyl-CoA + FAD <=> FADH2 + Crotonoyl-CoA (R01175, EC 1.3.3.6, 1.3.8.7). Catalysed by acyl-CoA oxidase: KBP30_00300, KBP30_41305; acyl-CoA dehydrogenase: KBP30_03075.
(26) Crotonoyl-CoA <=> (S)-3-Hydroxybutanoyl-CoA. (S)-3-Hydroxybutanoyl-CoA <=> Crotonoyl-CoA + H2O (R03026, EC 4.2.1.17). Catalysed by enoyl-CoA hydratase: KBP30_13680; 3-hydroxyacyl-CoA dehydrogenase / enoyl-CoA hydratase / 3-hydroxybutyryl-CoA epimerase: KBP30_07695.
(27) (S)-3-Hydroxybutanoyl-CoA <=> Acetoacetyl-CoA. (S)-3-Hydroxybutanoyl-CoA + NAD+ <=> Acetoacetyl-CoA + NADH + H+ (R01975, EC 1.1.1.35). Catalysed by 3-hydroxyacyl-CoA dehydrogenase / enoyl-CoA hydratase / 3-hydroxybutyryl-CoA epimerase: KBP30_07695.
(28) Acetoacetyl-CoA <=> Acetyl-CoA. 2 Acetyl-CoA <=> CoA + Acetoacetyl-CoA (R00238, EC 2.3.1.16, 2.3.1.9). Catalysed by acetyl-CoA C-acetyltransferase: KBP30_07700, KBP30_13975, KBP30_24195, KBP30_36960; acetyl-CoA acyltransferase: KBP30_11020.

Further reactions:
* Hexadecanoic acid <=> Palmitoyl-CoA. ATP + Hexadecanoic acid + CoA <=> AMP + Palmitoyl-CoA + Diphosphate (R01280, EC 6.2.1.3). Catalysed by long-chain-fatty-acid---CoA ligase: KBP30_37470.
* (S)-3-Hydroxybutanoyl-CoA <=> (R)-3-Hydroxybutanoyl-CoA (R03276, EC 5.1.2.3). Catalysed by 3-hydroxyacyl-CoA dehydrogenase / enoyl-CoA hydratase / 3-hydroxybutyryl-CoA epimerase: KBP30_07695.
* Glutaryl-CoA => Crotonoyl-CoA. Glutaryl-CoA + FAD <=> FADH2 + Crotonoyl-CoA + CO2 (R02487, EC 1.3.8.6). Catalysed by glutaryl-CoA dehydrogenase: KBP30_31355.
* Primary alcohol <=> Aldehyde. Primary alcohol + NAD+ <=> Aldehyde + NADH + H+ (R00623, EC 1.1.1.1). Catalysed by alcohol dehydrogenase: KBP30_05365; S-(hydroxymethyl)glutathione dehydrogenase / alcohol dehydrogenase: KBP30_27970, KBP30_31570; alcohol dehydrogenase, propanol-preferring: KBP30_09205.
* Aldehyde <=> Fatty acid. Aldehyde + NAD+ + H2O <=> Fatty acid + NADH + H+ (R00631, EC 1.2.1.3). Catalysed by aldehyde dehydrogenase (NAD+): KBP30_16475, KBP30_18920, KBP30_27865, KBP30_31565, KBP30_37115.
* Fatty acid => alpha-Hydroxy fatty acid. [Reduced NADPH---hemoprotein reductase] + Fatty acid + Oxygen <=> alpha-Hydroxy fatty acid + [Oxidized NADPH---hemoprotein reductase] + H2O (R04121, EC 1.14.14.1). Catalysed by cytochrome P450 / NADPH-cytochrome P450 reductase: KBP30_05845, KBP30_09235.

The pathway described above: Fatty acid degradation - Streptomyces sp. Go40/10
KEGG pathway stgo00071
Class: Metabolism > Lipid metabolism

Modules complete in this genome:
* beta-Oxidation, acyl-CoA synthesis (M00086)
* beta-Oxidation (M00087)
